P_copri_DSM18205 (cumbof/muODE): L-ornithine biosynthesis I
Organism: an organism or community that the file does not name
4 reactions and 5 genes.

1. N2-Acetyl-L-ornithine:2-oxoglutarate aminotransferase, EC 2.6.1.11
   2-Oxoglutarate + N-Acetylornithine ⇌ L-Glutamate + 2-Acetamido-5-oxopentanoate  (cytosol)
   Genes: NZ_GG662007_1_98 or NZ_GG662014_1_513
   KEGG R02283; MetaNetX MNXR95388

2. Acetyl-CoA:L-glutamate N-acetyltransferase, EC 2.3.1.1
   L-Glutamate + Acetyl-CoA → H+ + CoA + N-Acetyl-L-glutamate  (cytosol)
   Genes: NZ_GG662011_1_66
   KEGG R00259; MetaNetX MNXR95259

3. ATP:N-acetyl-L-glutamate 5-phosphotransferase, EC 2.7.2.8
   ATP + N-Acetyl-L-glutamate ⇌ ADP + n-acetylglutamyl-phosphate  (cytosol)
   Genes: NZ_GG662014_1_512
   KEGG R02649; MetaNetX MNXR95256

4. N-acetyl-L-glutamate-5-semialdehyde:NADP+ 5-oxidoreductase (phosphrylating), EC 1.2.1.38
   Phosphate + NADP + 2-Acetamido-5-oxopentanoate ⇌ H+ + NADPH + n-acetylglutamyl-phosphate  (cytosol)
   Genes: NZ_GG662014_1_508
   KEGG R03443; MetaNetX MNXR95530